One subsystem of SRR9275548.asm1 (Gibbons-Lab/2021_microbiome_course_data), a genome-scale metabolic model of an organism or community that the file does not name: 48 reactions and 42 genes.
The model file names no subsystems; reactions are grouped by the subsystem or pathway that their identifiers have in BiGG, VMH, KEGG or MetaCyc, so a group may be only a fragment of its pathway.

1. Acetylglutamate kinase, EC 2.7.2.8
   N-Acetyl-L-glutamate + ATP => N-Acetyl-L-glutamyl 5-phosphate + ADP  (cytosol)
   Genes: k141_462_33
   Rhea 14629, 14630; KEGG R02649; MetaNetX MNXR95256

2. N-acetyl-g-glutamyl-phosphate reductase, EC 1.2.1.38
   N-Acetyl-L-glutamate 5-semialdehyde + Nicotinamide adenine dinucleotide phosphate + Phosphate <=> N-Acetyl-L-glutamyl 5-phosphate + H+ + Nicotinamide adenine dinucleotide phosphate - reduced  (cytosol)
   Genes: k141_84_34
   Rhea 21588, 21589; KEGG R03443; MetaNetX MNXR95530

3. Acetylornithine deacetylase, EC 3.5.1.14, 3.5.1.16
   N2-Acetyl-L-ornithine + H2O => Acetate + Ornithine  (cytosol)
   Genes: k141_1267_2 or k141_451_6
   Rhea 15941, 15942; KEGG R00669; MetaNetX MNXR95377

4. Ornithine carbamoyltransferase, EC 2.1.3.3
   Carbamoyl phosphate + Ornithine <=> L-Citrulline + H+ + Phosphate  (cytosol)
   Genes: k141_940_7
   Rhea 19513, 19514; KEGG R01398; MetaNetX MNXR102137

5. Argininosuccinate synthase, EC 6.3.4.5
   L-Aspartate + ATP + L-Citrulline => AMP + N(omega)-(L-Arginino)succinate + H+ + Diphosphate  (cytosol)
   Genes: k141_1350_5 or k141_84_35
   Rhea 10932, 10933; KEGG R01954; MetaNetX MNXR138060

6. Argininosuccinate lyase, EC 4.3.2.1
   N(omega)-(L-Arginino)succinate <=> L-Arginine + Fumarate  (cytosol)
   Genes: k141_1350_5
   Rhea 24020, 24021; KEGG R01086; MetaNetX MNXR138059

7. Arginine decarboxylase, EC 4.1.1.19
   L-Arginine + H+ => Agmatine + CO2  (cytosol)
   Genes: k141_1678_4 or k141_462_32
   Rhea 17641, 17642; KEGG R00566; MetaNetX MNXR95940

8. Agmatinase, EC 3.5.3.11
   Agmatine + H2O => Putrescine + Urea  (cytosol)
   Genes: k141_1558_2
   Rhea 13929, 13930; KEGG R01157; MetaNetX MNXR95554

9. Putrescine acetyltransferase, EC 2.3.1.57
   Acetyl-CoA + Putrescine => N Acetylputrescine + Coenzyme A + H+  (cytosol)
   Genes: k141_542_2
   Rhea 25181, 25182; KEGG R01154; MetaNetX MNXR103335

10. N acetylputrescine oxygen oxireductase  deaminating, EC 1.4.3.4
   N Acetylputrescine + H2O + O2 => Hydrogen peroxide + N4 Acetylaminobutanal + Ammonium  (cytosol)
   KEGG R04025; MetaNetX MNXR95900

11. N4 AcetylaminobutanalNAD oxidoreductase, EC 1.2.1.3
   H2O + N4 Acetylaminobutanal + Nicotinamide adenine dinucleotide => 4 Acetamidobutanoate + 2 H+ + Nicotinamide adenine dinucleotide - reduced  (cytosol)
   Genes: k141_758_1
   Rhea 31231, 31232; KEGG R05050; MetaNetX MNXR101805

12. Putrescine Transaminase, EC 2.6.1.29, 2.6.1.82
   2-Oxoglutarate + Putrescine => 4-Aminobutanal + L-Glutamate  (cytosol)
   Genes: k141_529_49
   Rhea 23816, 23817; KEGG R01155; MetaNetX MNXR103337

13. Aminobutyraldehyde dehydrogenase, EC 1.2.1.-, 1.2.1.19, 1.2.1.3
   4-Aminobutanal + H2O + Nicotinamide adenine dinucleotide => 4-Aminobutanoate + 2 H+ + Nicotinamide adenine dinucleotide - reduced  (cytosol)
   Genes: k141_449_114 or k141_758_1
   Rhea 19105, 19106; KEGG R02549; MetaNetX MNXR95191

14. 4-aminobutyrate transaminase, EC 2.6.1.19
   4-Aminobutanoate + 2-Oxoglutarate => L-Glutamate + Succinic semialdehyde  (cytosol)
   Genes: k141_255_2 or k141_529_49 or k141_680_1 or k141_722_19
   Rhea 23352, 23353; KEGG R01648; MetaNetX MNXR95186

15. Acetylornithine transaminase, EC 2.6.1.11
   N2-Acetyl-L-ornithine + 2-Oxoglutarate <=> N-Acetyl-L-glutamate 5-semialdehyde + L-Glutamate  (cytosol)
   Genes: k141_680_1 or k141_722_19 or k141_84_33
   Rhea 18049, 18050; KEGG R02283; MetaNetX MNXR95388

16. Glutamate 5-kinase, EC 2.7.2.11
   ATP + L-Glutamate => ADP + L-Glutamate 5-phosphate  (cytosol)
   Genes: k141_940_5 or k141_940_6
   Rhea 14877, 14878; KEGG R00239; MetaNetX MNXR100277

17. Glutamate-5-semialdehyde dehydrogenase, EC 1.2.1.41
   L-Glutamate 5-phosphate + H+ + Nicotinamide adenine dinucleotide phosphate - reduced => L-Glutamate 5-semialdehyde + Nicotinamide adenine dinucleotide phosphate + Phosphate  (cytosol)
   Genes: k141_940_6
   Rhea 19541, 19542; KEGG R03313; MetaNetX MNXR99896

18. Ornithine transaminase, EC 2.6.1.13
   2-Oxoglutarate + Ornithine <=> L-Glutamate 5-semialdehyde + L-Glutamate  (cytosol)
   Genes: k141_722_19 or k141_84_33
   Rhea 25160, 25161; KEGG R00667; MetaNetX MNXR102220

19. Glutamate 5 semialdehyde dehydrogenase, EC 1.2.1.41
   L-Glutamate 5-phosphate + H+ + Nicotinamide adenine dinucleotide - reduced => L-Glutamate 5-semialdehyde + Nicotinamide adenine dinucleotide + Phosphate  (cytosol)
   Genes: k141_940_6
   MetaNetX MNXR99898

20. Succinate-semialdehyde dehydrogenase (NAD), EC 1.2.1.16, 1.2.1.24
   H2O + Nicotinamide adenine dinucleotide + Succinic semialdehyde => 2 H+ + Nicotinamide adenine dinucleotide - reduced + Succinate  (cytosol)
   Genes: k141_1479_3 or k141_449_114 or k141_499_1
   Rhea 13217, 13218; KEGG R00713; MetaNetX MNXR104540

21. Succinate-semialdehyde dehydrogenase (NADP), EC 1.2.1.16, 1.2.1.79
   H2O + Nicotinamide adenine dinucleotide phosphate + Succinic semialdehyde => 2 H+ + Nicotinamide adenine dinucleotide phosphate - reduced + Succinate  (cytosol)
   Genes: k141_194_31 or k141_449_114 or k141_499_1 or k141_758_1
   Rhea 13213, 13214; KEGG R00714; MetaNetX MNXR104541

22. Spermidine synthase, EC 2.5.1.16
   S-Adenosylmethioninamine + Putrescine => 5-Methylthioadenosine + H+ + Spermidine  (cytosol)
   Genes: k141_1558_1
   Rhea 12721, 12722; KEGG R01920; MetaNetX MNXR95860

23. Methylthioadenosine nucleosidase, EC 3.2.2.16, 3.2.2.9
   5-Methylthioadenosine + H2O => 5-Methylthio-D-ribose + Adenine  (cytosol)
   Genes: k141_1350_82 or k141_735_1
   Rhea 13617, 13618; KEGG R01401; MetaNetX MNXR101744

24. 5-methylthioribose kinase, EC 2.7.1.100
   5-Methylthio-D-ribose + ATP => 5-Methylthio-5-deoxy-D-ribose 1-phosphate + ADP + H+  (cytosol)
   Rhea 22312, 22313; KEGG R04143; MetaNetX MNXR101760

25. 5-methylthioribose-1-phosphate isomerase, EC 5.3.1.23
   5-Methylthio-5-deoxy-D-ribose 1-phosphate <=> 5-Methylthio-5-deoxy-D-ribulose 1-phosphate  (cytosol)
   Rhea 19989, 19990; KEGG R04420; MetaNetX MNXR101759

26. 5-Methylthio-5-deoxy-D-ribulose 1-phosphate dehydratase, EC 4.2.1.109
   5-Methylthio-5-deoxy-D-ribulose 1-phosphate => 2,3-diketo-5-methylthio-1-phosphopentane + H2O  (cytosol)
   Rhea 15549, 15550; KEGG R07392; MetaNetX MNXR125830

27. Arginine racemase
   L-Arginine <=> D-Arginine  (cytosol)

28. L Arginine pyruvate transaminase, EC 2.6.1.84
   L-Arginine + Pyruvate <=> 2-Oxoarginine + L-Alanine  (cytosol)
   Genes: k141_928_21
   Rhea 13833, 13834; KEGG R08197; MetaNetX MNXR96038

29. Ornithine Decarboxylase, EC 4.1.1.17
   H+ + Ornithine => CO2 + Putrescine  (cytosol)
   Genes: k141_967_3
   Rhea 22964, 22965; KEGG R00670; MetaNetX MNXR102209

30. Ornithine cyclodeaminase, EC 4.3.1.12
   Ornithine <=> Ammonium + L-Proline  (cytosol)
   Rhea 24368, 24369; KEGG R00671; MetaNetX MNXR102218

31. Proline dehydrogenase, EC 1.5.-.-, 1.5.99.8
   Flavin adenine dinucleotide oxidized + L-Proline => 1-Pyrroline-5-carboxylate + Flavin adenine dinucleotide reduced + H+  (cytosol)
   Genes: k141_194_31
   Rhea 26124, 26125; KEGG R10507; MetaNetX MNXR103187

32. 1-pyrroline-5-carboxylate dehydrogenase, EC 1.2.1.88, 1.5.1.12
   1-Pyrroline-5-carboxylate + 2 H2O + Nicotinamide adenine dinucleotide => L-Glutamate + H+ + Nicotinamide adenine dinucleotide - reduced  (cytosol)
   Genes: k141_194_31
   Rhea 16417, 16418; KEGG R00707; MetaNetX MNXR102301

33. Pyrroline-5-carboxylate reductase, EC 1.5.1.2
   1-Pyrroline-5-carboxylate + 2 H+ + Nicotinamide adenine dinucleotide phosphate - reduced => Nicotinamide adenine dinucleotide phosphate + L-Proline  (cytosol)
   Genes: k141_272_4 or k141_84_32
   Rhea 14109, 14110; KEGG R01251; MetaNetX MNXR102302

34. Proline dehydrogenase (q8)
   L-Proline + Ubiquinone-8 => 1-Pyrroline-5-carboxylate + H+ + Ubiquinol-8  (cytosol)
   Genes: k141_194_31

35. Pyrroline-5-carboxylate reductase(nadh), EC 1.5.1.2, 1.5.99.8
   1-Pyrroline-5-carboxylate + 2 H+ + Nicotinamide adenine dinucleotide - reduced => Nicotinamide adenine dinucleotide + L-Proline  (cytosol)
   Genes: k141_272_4 or k141_84_32
   Rhea 14105, 14106; KEGG R01248; MetaNetX MNXR102303

36. PROR
   L-Proline <=> D-Proline + H+  (cytosol)

37. Adenosylmethionine decarboxylase, EC 4.1.1.50
   S-Adenosyl-L-methionine + H+ => S-Adenosylmethioninamine + CO2  (cytosol)
   Rhea 15981, 15982; KEGG R00178; MetaNetX MNXR95455

38. Aminopeptidase (pro-gly)
   H2O + L-Prolinylglycine => Glycine + L-Proline  (cytosol)
   Genes: k141_1131_30 or k141_449_243 or k141_648_1
   Rhea 28799, 28800; MetaNetX MNXR95829

39. Arginine decarboxylase, EC 4.1.1.19
   L-Arginine + H+ => Agmatine + CO2  (periplasm)
   Genes: k141_462_32
   Rhea 17641, 17642; KEGG R00566; MetaNetX MNXR95940

40. Carbamoyl-phosphate synthase (glutamine-hydrolysing), EC 6.3.5.5
   2 ATP + L-Glutamine + H2O + Bicarbonate => 2 ADP + Carbamoyl phosphate + L-Glutamate + 2 H+ + Phosphate  (cytosol)
   Genes: k141_1477_160 or k141_1477_161 or k141_1640_2 or k141_694_1 or (k141_1477_160 and k141_1477_161) or (k141_1477_160 and k141_1640_2) or (k141_1477_161 and k141_694_1) or (k141_1477_161 and k141_81_35) or (k141_1640_1 and k141_1640_2) or (k141_1640_2 and k141_694_1) or (k141_1640_2 and k141_81_35)
   Rhea 18633, 18634; KEGG R00575; MetaNetX MNXR96485

41. L erythro 4 Hydroxyglutamate2 oxoglutarate aminotransferase, EC 2.6.1.23
   2-Oxoglutarate + L erythro 4 Hydroxyglutamate => 4 Hydroxy 2 oxoglutarate + L-Glutamate  (cytosol)
   Genes: k141_1353_1 or k141_1477_22 or k141_2_50 or k141_928_21
   MetaNetX MNXR97908

42. L hydroxyproline reductase  NAD, EC 1.5.1.12, 1.5.1.2
   L 1 Pyrroline 3 hydroxy 5 carboxylate + 2 H+ + Nicotinamide adenine dinucleotide - reduced => Trans 4 Hydroxy L proline + Nicotinamide adenine dinucleotide  (cytosol)
   Genes: k141_272_4
   KEGG R03291; MetaNetX MNXR100698

43. L hydroxyproline reductase  NADP, EC 1.5.1.12, 1.5.1.2
   L 1 Pyrroline 3 hydroxy 5 carboxylate + 2 H+ + Nicotinamide adenine dinucleotide phosphate - reduced <=> Trans 4 Hydroxy L proline + Nicotinamide adenine dinucleotide phosphate  (cytosol)
   Genes: k141_272_4 or k141_84_32
   KEGG R03293; MetaNetX MNXR100699

44. Trans-4-Hydroxy-L-proline:NAD+ 5-oxidoreductase Arginine and proline metabolism EC:1.5.1.2, EC 1.5.1.12
   Trans 4 Hydroxy L proline + Nicotinamide adenine dinucleotide <=> L 1 Pyrroline 3 hydroxy 5 carboxylate + 2 H+ + Nicotinamide adenine dinucleotide - reduced  (cytosol)
   Genes: k141_194_31 or k141_272_4 or k141_84_32
   KEGG R03291; MetaNetX MNXR100698

45. L-1-pyrroline-3-hydroxy-5-carboxylate dehydrogenase, EC 1.2.1.88, 1.5.1.12
   L 1 Pyrroline 3 hydroxy 5 carboxylate + 2 H2O + Nicotinamide adenine dinucleotide => L erythro 4 Hydroxyglutamate + H+ + Nicotinamide adenine dinucleotide - reduced  (cytosol)
   Genes: k141_194_31
   Rhea 31155, 31156; KEGG R04444; MetaNetX MNXR102616

46. PY5CCR
   L 1 Pyrroline 3 hydroxy 5 carboxylate + Nicotinamide adenine dinucleotide - reduced + 2 H+ => Trans 4 Hydroxy L proline + Nicotinamide adenine dinucleotide  (cytosol)
   Genes: k141_84_32

47. PY5CCR2
   L 1 Pyrroline 3 hydroxy 5 carboxylate + Nicotinamide adenine dinucleotide phosphate - reduced + 2 H+ => Trans 4 Hydroxy L proline + Nicotinamide adenine dinucleotide phosphate  (cytosol)
   Genes: k141_84_32

48. PY5CDHE
   L 1 Pyrroline 3 hydroxy 5 carboxylate + 2 H2O + Nicotinamide adenine dinucleotide phosphate => L erythro 4 Hydroxyglutamate + H+ + Nicotinamide adenine dinucleotide phosphate - reduced  (cytosol)
   Genes: k141_194_31

Subsystem: Arginine and proline metabolism